One subsystem of AGORA2 Escherichia coli O08, a genome-scale metabolic model of Escherichia coli O08, version 2.01: 11 reactions and 24 genes.

1. Alanyl Aminopeptidase (Cys-Gly), EC 3.4.11.1, 3.4.11.2, 3.4.11.23, 3.4.13.-, 3.4.13.18
   L-cysteinylglycine + H2O -> L-cysteine + Glycine  (cytosol)
   Genes: (C202_RS23160 or WP_001018194.1) or C202_RS03055 or C202_RS12680 or C202_RS19660 or C202_RS22740 or C202_RS20185 or (C202_RS12015 or WP_000133579.1) or (C202_RS02925 or C202_RS20185)
   Rhea 28786; KEGG R00899; MetaNetX MNXR95828

2. Gamma-Glutamylcysteine Synthetase, EC 6.3.2.2
   ATP + L-cysteine + L-glutamate -> ADP + gamma-L-Glutamyl-L-cysteine + H+ + phosphate  (cytosol)
   Genes: C202_RS11185 or WP_001130618.1 or WP_000611802.1
   Rhea 13288; KEGG R00894; MetaNetX MNXR100074

3. Glutathione Synthetase, EC 6.3.2.3
   ATP + gamma-L-Glutamyl-L-cysteine + Glycine -> ADP + Reduced glutathione + H+ + phosphate  (cytosol)
   Genes: C202_RS09915 or WP_001605849.1
   Rhea 13560; KEGG R00497; MetaNetX MNXR100450

4. Glutathione: 15-HPETE oxidoreductase
   15(S)-HPETE(1-) + 2 Reduced glutathione <-> Oxidized glutathione + H2O + (15S)-15-Hydroxy-5,8,11-cis-13-trans-eicosatetraenoate  (cytosol)
   Genes: WP_001154187.1 or C202_RS15975

5. glutathione disulfide reductase, EC 1.8.1.7
   2 Reduced glutathione + NADP+ <-> Oxidized glutathione + H+ + NADPH  (cytosol)
   Genes: C202_RS07175 or WP_000160808.1
   MetaNetX MNXR2826

6. Glutathione Peroxidase, EC 1.11.1.9
   2 Reduced glutathione + Hydrogen peroxide -> Oxidized glutathione + 2 H2O  (cytosol)
   Genes: (WP_001154187.1 or C202_RS15975) or (C202_RS15975 or WP_001154187.1)
   MetaNetX MNXR2828

7. 5-Oxoproline Amidohydrolase (ATP-Hydrolysing) (Ir), EC 3.5.2.9
   5-oxoprolinate + ATP + 2 H2O -> ADP + L-glutamate + H+ + phosphate  (cytosol)
   Genes: WP_000105566.1 or C202_RS09960
   MetaNetX MNXR33124

8. (5-Glutamyl)-peptide:amino-acid 5-glutamyltransferase, EC 2.3.2.2
   L-3-Cyanoalanine + L-glutamate + H+ <-> gamma-Glutamyl-beta-cyanoalanine + H2O  (cytosol)
   Genes: WP_000595084.1 or C202_RS07485
   MetaNetX MNXR74185

9. (5-Glutamyl)-peptide:amino-acid 5-glutamyltransferase, EC 2.3.2.2
   L-3-Cyanoalanine + L-glutamate + 2 H+ -> gamma-Glutamyl-3-aminopropiononitrile + CO2 + H2O  (cytosol)
   Genes: WP_000595084.1 or C202_RS07485
   MetaNetX MNXR79647

10. Gamma-glutamyltransferase, EC 2.3.2.2
   L-cysteinylglycine + L-glutamate -> Reduced glutathione + H2O  (cytosol)
   Genes: C202_RS07485 or WP_000595084.1
   MetaNetX MNXR31648

11. trypanothione:hydroperoxide oxidoreductase
   N1,N8-Bis(glutathionyl)spermidine + Hydroperoxide <-> H2O + ROH + Trypanothione disulfide  (cytosol)
   Genes: WP_001068682.1

Subsystem: Glutathione metabolism